Tetrahydrobiopterin metabolism in Staphylococcus aureus subsp aureus 65 1322
Subsystem of AGORA2 Staphylococcus aureus subsp aureus 65 1322, a genome-scale metabolic model of Staphylococcus aureus subsp aureus 65 1322, version 2.01. It holds 3 reactions and 2 genes.

1. 6, 7-Dihydropteridine Reductase, EC 1.5.1.34
   6,7-dihydrobiopterin + proton + Nicotinamide adenine dinucleotide - reduced => Nicotinamide adenine dinucleotide + 5,6,7,8-tetrahydrobiopterin  (cytosol)
   Genes: SABG_RS08210
   MetaNetX MNXR97436

2. GTP Cyclohydrolase I, EC 3.5.4.16
   GTP + Water => 7,8-dihydroneopterin 3-triphosphate(4-) + Formate + proton  (cytosol)
   Genes: 585145.3.1071_2.peg
   Rhea 17476; KEGG R00424; MetaNetX MNXR100453

3. NADPH:6, 7-Dihydropteridine Oxidoreductase Ec:1.5.1.34
   6,7-dihydrobiopterin + proton + Nicotinamide adenine dinucleotide phosphate - reduced => Nicotinamide adenine dinucleotide phosphate + 5,6,7,8-tetrahydrobiopterin  (cytosol)
   Genes: SABG_RS08210
   MetaNetX MNXR105334

Genes: SABG_RS08210, 585145.3.1071_2.peg